Fatty acid biosynthesis in Clostridium sp. CAG:277
Subsystem of 1262790.0 (lanl/friendlyNets), a genome-scale metabolic model of Clostridium sp. CAG:277. It holds 24 reactions and 12 genes.
The model file names no subsystems; reactions are grouped by the subsystem or pathway that their identifiers have in BiGG, VMH, KEGG or MetaCyc, so a group may be only a fragment of its pathway.

- (R)-3-Hydroxyoctanoyl-[acyl-carrier protein] <=> (2E)-Octenoyl-[acp] + H2O in the cytosol. (3R)-3-Hydroxybutanoyl-[acyl-carrier-protein] hydro-lyase (EC 2.3.1.85, 2.3.1.86, 4.2.1.58), encoded by CDE70549.1.
- (R)-3-Hydroxybutanoyl-[acyl-carrier protein] <=> But-2-enoyl-[acyl-carrier protein] + H2O in the cytosol. (3R)-3-Hydroxybutanoyl-[acyl-carrier-protein] hydro-lyase (EC 4.2.1.58), encoded by CDE70549.1.
- HMA <=> (2E)-Tetradecenoyl-[acp] + H2O in the cytosol. (3R)-3-Hydroxypalmitoyl-[acyl-carrier-protein] hydro-lyase (EC 2.3.1.85, 2.3.1.86, 4.2.1.59), encoded by CDE70549.1.
- R-3-hydroxypalmitoyl-acyl-carrierprotein- + NADP <=> 3-oxohexadecanoyl-acp + NADPH in the cytosol. (3R)-3-Hydroxypalmitoyl-[acyl-carrier-protein]:NADP+ oxidoreductase (EC 1.1.1.100, 2.3.1.85, 2.3.1.86), encoded by CDE70552.1.
- D-3-Hydroxydodecanoyl-[acp] + NADP <=> NADPH + 3-oxododecanoyl-acp in the cytosol. (3R)-3-Hydroxydodecanoyl-[acyl-carrier-protein]:NADP+ oxidoreductase (EC 1.1.1.100, 2.3.1.85, 2.3.1.86), encoded by CDE70552.1.
- (R)-3-Hydroxydecanoyl-[acyl-carrier protein] + NADP <=> 3-oxodecanoyl-acp + NADPH + H+ in the cytosol. (3R)-3-Hydroxydecanoyl-[acyl-carrier-protein]:NADP+ oxidoreductase (EC 1.1.1.100, 2.3.1.85, 2.3.1.86), encoded by CDE70552.1.
- D-3-Hydroxyhexanoyl-[acp] + NADP <=> NADPH + 3-Oxohexanoyl-[acp] in the cytosol. (3R)-3-Hydroxyhexanoyl-[acyl-carrier-protein]:NADP+ oxidoreductase (EC 1.1.1.100, 2.3.1.85, 2.3.1.86), encoded by CDE70552.1.
- D-3-Hydroxyhexanoyl-[acp] <=> (2E)-Hexenoyl-[acp] + H2O in the cytosol. (3R)-3-Hydroxybutanoyl-[acyl-carrier-protein] hydro-lyase (EC 2.3.1.85, 2.3.1.86, 4.2.1.58), encoded by CDE70549.1.
- NADP + (R)-3-Hydroxybutanoyl-[acyl-carrier protein] <=> NADPH + Acetoacetyl-ACP in the cytosol. (3R)-3-Hydroxybutanoyl-[acyl-carrier protein]:NADP+ oxidoreductase (EC 1.1.1.100, 2.3.1.85, 2.3.1.86), encoded by CDE70552.1.
- ATP + CoA + Palmitate => Palmitoyl-CoA + PPi + AMP + H+ in the cytosol. Palmitate:CoA ligase (AMP-forming) (EC 6.2.1.3), encoded by CDE70434.1.
- NADP + HMA <=> NADPH + 3-oxotetradecanoyl-acp in the cytosol. (3R)-3-Hydroxytetradecanoyl-[acyl-carrier-protein]:NADP+ oxidoreductase (EC 1.1.1.100, 2.3.1.85, 2.3.1.86), encoded by CDE70552.1.
- D-3-Hydroxydodecanoyl-[acp] <=> (2E)-Dodecenoyl-[acp] + H2O in the cytosol. (3R)-3-Hydroxybutanoyl-[acyl-carrier-protein] hydro-lyase (EC 2.3.1.85, 2.3.1.86, 4.2.1.58), encoded by CDE70549.1.
- ATP + Acetyl-CoA + H2CO3 => ADP + Phosphate + H+ + Malonyl-CoA in the cytosol. Acetyl-CoA:carbon-dioxide ligase (ADP-forming) (EC 6.4.1.2), encoded by CDE70097.1 or CDE70099.1 or CDE70546.1 or CDE70099.1 or CDE70547.1.
- H+ + Malonyl-CoA + ACP <=> CoA + Malonyl-acyl-carrierprotein- in the cytosol. Malonyl-CoA:[acyl-carrier-protein] S-malonyltransferase (EC 2.3.1.39, 2.3.1.85, 2.3.1.86), encoded by CDE70553.1 or CDE70554.1 or CDE70433.1.
- Butyryl-ACP + Malonyl-acyl-carrierprotein- => 3-Oxohexanoyl-[acp] + CO2 + ACP in the cytosol. butyryl-[acyl-carrier protein]:malonyl-[acyl-carrier-protein] C-acyltransferase (decarboxylating) (EC 2.3.1.179, 2.3.1.180, 2.3.1.41), encoded by CDE70551.1.
- Acetyl-CoA + ACP <=> CoA + Acetyl-ACP in the cytosol. acetyl-CoA:[acyl-carrier-protein] S-acetyltransferase (EC 2.3.1.179, 2.3.1.180, 2.3.1.38), encoded by CDE70554.1 or CDE70433.1.
- Acetyl-ACP + Malonyl-acyl-carrierprotein- => CO2 + Acetoacetyl-ACP + ACP in the cytosol. Acyl-[acyl-carrier-protein]:malonyl-[acyl-carrier-protein] C-acyltransferase (decarboxylating) (EC 2.3.1.179, 2.3.1.180, 2.3.1.41), encoded by CDE70551.1.
- Hexanoyl-ACP + H+ + Malonyl-acyl-carrierprotein- => 3-oxooctanoyl-acp + CO2 + ACP in the cytosol. hexanoyl-[acyl-carrier protein]:malonyl-[acyl-carrier-protein] C-acyltransferase (decarboxylating) (EC 2.3.1.179, 2.3.1.180, 2.3.1.41), encoded by CDE70551.1.
- NADP + (R)-3-Hydroxyoctanoyl-[acyl-carrier protein] <=> NADPH + H+ + 3-oxooctanoyl-acp in the cytosol. (3R)-3-Hydroxyoctanoyl-[acyl-carrier-protein]:NADP+ oxidoreductase (EC 1.1.1.100, 2.3.1.85, 2.3.1.86), encoded by CDE70552.1.
- Acetyl-CoA + Malonyl-acyl-carrierprotein- => Acetoacetyl-ACP + CoA + CO2 in the cytosol. FabH (EC 2.3.1.180), encoded by CDE70555.1.
- Decanoyl-ACP + Malonyl-acyl-carrierprotein- => 3-oxododecanoyl-acp + CO2 + ACP in the cytosol. Decanoyl-[acyl-carrier protein]:malonyl-[acyl-carrier-protein] C-acyltransferase (decarboxylating) (EC 2.3.1.179, 2.3.1.180, 2.3.1.41), encoded by CDE70551.1.
- Dodecanoyl-ACP + Malonyl-acyl-carrierprotein- => 3-oxotetradecanoyl-acp + CO2 + ACP in the cytosol. dodecanoyl-[acyl-carrier-protein]:malonyl-[acyl-carrier-protein] C-acyltransferase (decarboxylating) (EC 2.3.1.179, 2.3.1.180, 2.3.1.41), encoded by CDE70551.1.
- Myristoyl-ACP + Malonyl-acyl-carrierprotein- => CO2 + 3-oxohexadecanoyl-acp + ACP in the cytosol. Tetradecanoyl-[acyl-carrier protein]:malonyl-[acyl-carrier-protein] C-acyltransferase (decarboxylating) (EC 2.3.1.179, 2.3.1.180, 2.3.1.41), encoded by CDE70551.1.
- Octanoyl-ACP + Malonyl-acyl-carrierprotein- => CO2 + 3-oxodecanoyl-acp + ACP in the cytosol. Octanoyl-[acyl-carrier protein]:malonyl-[acyl-carrier-protein] C-acyltransferase (decarboxylating) (EC 2.3.1.179, 2.3.1.180, 2.3.1.41), encoded by CDE70551.1.